521097.5 (emmamglass/Bacterial_Pathogens_GENRE_Database): Fatty acid biosynthesis
Organism: Capnocytophaga ochracea DSM 7271
46 reactions and 31 genes.
The model file names no subsystems; reactions are grouped by the subsystem or pathway that their identifiers have in BiGG, VMH, KEGG or MetaCyc, so a group may be only a fragment of its pathway.
The model names genes by KEGG entries, such as coc:Coch_0192. These are probably homologs, not this organism's own genes.

1. ACCOACr, EC 6.4.1.2
   H2CO3 + ATP + Acetyl-CoA => Malonyl-CoA + ADP + Phosphate + H+  (cytosol)
   Genes: coc:Coch_0192 or coc:Coch_0494 or coc:Coch_0030 or coc:Coch_0029

2. FabD, EC 2.3.1.39, 2.3.1.85, 2.3.1.86
   H+ + Malonyl-CoA + ACP <=> CoA + Malonyl-acyl-carrierprotein-  (cytosol)
   Genes: coc:Coch_1499

3. 3-oxo-hexanoyl-[acyl-carrier protein] synthase, EC 2.3.1.179, 2.3.1.180, 2.3.1.41
   Butyryl-ACP + Malonyl-acyl-carrierprotein- <=> CO2 + 3-Oxohexanoyl-[acp] + ACP  (cytosol)
   Genes: bdh:GV66_06750 or coc:Coch_0739 or coc:Coch_0847 or coc:Coch_1320 or taj:C1A40_11215 or coc:Coch_1318 or coc:Coch_0745 or aok:A3BBH6_12050

4. 3-Hydroxyhexanoyl-[Acyl-Carrier Protein] Reductase, EC 1.1.1.100, 2.3.1.85, 2.3.1.86
   D-3-Hydroxyhexanoyl-[acp] + NADP <=> NADPH + 3-Oxohexanoyl-[acp]  (cytosol)
   Genes: coc:Coch_1503 or asac:ATHSA_1304 or coc:Coch_1048 or chh:A0O34_09165 or nmk:CHR53_22240 or oaq:DZC78_07250

5. 3-oxoacyl-[acyl-carrier-protein] synthase, EC 2.3.1.179, 2.3.1.180, 2.3.1.41
   Myristoyl-ACP + Malonyl-acyl-carrierprotein- <=> 3-oxohexadecanoyl-acp + CO2 + ACP  (cytosol)
   Genes: bdh:GV66_06750 or coc:Coch_0739 or coc:Coch_0847 or coc:Coch_1320 or taj:C1A40_11215 or coc:Coch_1318 or coc:Coch_0745 or aok:A3BBH6_12050

6. (3R)-3-Hydroxypalmitoyl-[acyl-carrier-protein]:NADP+ oxidoreductase, EC 1.1.1.100, 2.3.1.85, 2.3.1.86
   R-3-hydroxypalmitoyl-acyl-carrierprotein- + NADP + 2 H+ <=> NADPH + 3-oxohexadecanoyl-acp  (cytosol)
   Genes: coc:Coch_1503 or asac:ATHSA_1304 or coc:Coch_1048 or chh:A0O34_09165 or nmk:CHR53_22240 or oaq:DZC78_07250

7. 3-oxo-decanoyl-[acyl-carrier protein] synthase, EC 2.3.1.179, 2.3.1.180, 2.3.1.41
   Octanoyl-ACP + Malonyl-acyl-carrierprotein- <=> 3-oxodecanoyl-acp + CO2 + ACP  (cytosol)
   Genes: bdh:GV66_06750 or coc:Coch_0739 or coc:Coch_0847 or coc:Coch_1320 or taj:C1A40_11215 or coc:Coch_1318 or coc:Coch_0745 or aok:A3BBH6_12050

8. (3R)-3-Hydroxydecanoyl-[acyl-carrier-protein]:NADP+ oxidoreductase, EC 1.1.1.100, 2.3.1.85, 2.3.1.86
   (R)-3-Hydroxydecanoyl-[acyl-carrier protein] + NADP <=> NADPH + H+ + 3-oxodecanoyl-acp  (cytosol)
   Genes: coc:Coch_1503 or asac:ATHSA_1304 or coc:Coch_1048 or chh:A0O34_09165 or nmk:CHR53_22240 or oaq:DZC78_07250

9. Beta-Ketoacyl-Acp Synthetase, EC 2.3.1.179, 2.3.1.180, 2.3.1.41
   Dodecanoyl-ACP + Malonyl-acyl-carrierprotein- <=> 3-oxotetradecanoyl-acp + CO2 + ACP  (cytosol)
   Genes: bdh:GV66_06750 or coc:Coch_0739 or coc:Coch_0847 or coc:Coch_1320 or taj:C1A40_11215 or coc:Coch_1318 or coc:Coch_0745 or aok:A3BBH6_12050

10. 3-Oxo-Meristoyl-[Acyl-Carrier Protein] Reductase, EC 1.1.1.100, 2.3.1.85, 2.3.1.86
   NADP + HMA <=> NADPH + 3-oxotetradecanoyl-acp  (cytosol)
   Genes: coc:Coch_1503 or asac:ATHSA_1304 or coc:Coch_1048 or chh:A0O34_09165 or nmk:CHR53_22240 or oaq:DZC78_07250

11. 3-oxo-octanoyl-[acyl-carrier protein] synthase, EC 2.3.1.179, 2.3.1.180, 2.3.1.41
   Hexanoyl-ACP + H+ + Malonyl-acyl-carrierprotein- <=> 3-oxooctanoyl-acp + CO2 + ACP  (cytosol)
   Genes: bdh:GV66_06750 or coc:Coch_0739 or coc:Coch_0847 or coc:Coch_1320 or taj:C1A40_11215 or coc:Coch_1318 or coc:Coch_0745 or aok:A3BBH6_12050

12. (3R)-3-Hydroxyoctanoyl-[acyl-carrier-protein]:NADP+ oxidoreductase, EC 1.1.1.100, 2.3.1.85, 2.3.1.86
   (R)-3-Hydroxyoctanoyl-[acyl-carrier protein] + NADP <=> NADPH + H+ + 3-oxooctanoyl-acp  (cytosol)
   Genes: coc:Coch_1503 or asac:ATHSA_1304 or coc:Coch_1048 or chh:A0O34_09165 or nmk:CHR53_22240 or oaq:DZC78_07250

13. Acetoacetyl-[Acyl-Carrier Protein] Synthase, EC 2.3.1.179, 2.3.1.180, 2.3.1.41
   Acetyl-ACP + Malonyl-acyl-carrierprotein- <=> Acetoacetyl-ACP + CO2 + ACP  (cytosol)
   Genes: bdh:GV66_06750 or coc:Coch_0739 or coc:Coch_0847 or coc:Coch_1320 or taj:C1A40_11215 or coc:Coch_1318 or coc:Coch_0745 or aok:A3BBH6_12050

14. (3R)-3-Hydroxybutanoyl-[acyl-carrier protein]:NADP+ oxidoreductase, EC 1.1.1.100, 2.3.1.85, 2.3.1.86
   (R)-3-Hydroxybutanoyl-[acyl-carrier protein] + NADP <=> NADPH + Acetoacetyl-ACP  (cytosol)
   Genes: coc:Coch_1503 or asac:ATHSA_1304 or coc:Coch_1048 or chh:A0O34_09165 or nmk:CHR53_22240 or oaq:DZC78_07250

15. 3-oxo-dodecanoyl-[acyl-carrier protein] synthase, EC 2.3.1.179, 2.3.1.180, 2.3.1.41
   Decanoyl-ACP + Malonyl-acyl-carrierprotein- <=> 3-oxododecanoyl-acp + CO2 + ACP  (cytosol)
   Genes: bdh:GV66_06750 or coc:Coch_0739 or coc:Coch_0847 or coc:Coch_1320 or taj:C1A40_11215 or coc:Coch_1318 or coc:Coch_0745 or aok:A3BBH6_12050

16. 3-Oxo-Dodecanoyl-[Acyl-Carrier Protein] Reductase, EC 1.1.1.100, 2.3.1.85, 2.3.1.86
   D-3-Hydroxydodecanoyl-[acp] + NADP <=> NADPH + 3-oxododecanoyl-acp  (cytosol)
   Genes: coc:Coch_1503 or asac:ATHSA_1304 or coc:Coch_1048 or chh:A0O34_09165 or nmk:CHR53_22240 or oaq:DZC78_07250

17. 3-Oxoacyl-[Acyl-Carrier-Protein] Synthase Homolog, EC 2.3.1.-, 2.3.1.179, 2.3.1.41
   hexadecanoyl-acp + H+ + Malonyl-acyl-carrierprotein- <=> 3-Oxostearoyl-[acp] + CO2 + ACP  (cytosol)
   Genes: bdh:GV66_06750 or coc:Coch_0739 or coc:Coch_0847 or coc:Coch_1320 or taj:C1A40_11215 or coc:Coch_1318 or coc:Coch_0745 or aok:A3BBH6_12050

18. Fatty-Acyl-Acp Hydrolase (N-C8:0), EC 3.1.2.-, 3.1.2.14
   H2O + Octanoyl-ACP <=> octanoate + H+ + ACP  (cytosol)
   Genes: coc:Coch_0202

19. Fatty-Acyl-Acp Hydrolase (N-C10:0), EC 3.1.2.-, 3.1.2.14
   H2O + Decanoyl-ACP <=> Decanoate + H+ + ACP  (cytosol)
   Genes: coc:Coch_0202

20. 3.1.2.21-RXN, EC 3.1.2.14
   H2O + Dodecanoyl-ACP <=> ddca + H+ + ACP  (cytosol)
   Genes: coc:Coch_0202

21. [Acyl-Carrier-Protein] Acetyltransferase
   CoA + H+ + hexadecanoyl-acp <=> Palmitoyl-CoA + ACP  (cytosol)

22. 3-oxoacyl-[acyl-carrier-protein] reductase, EC 1.1.1.100
   NADPH + H+ + 3-Oxostearoyl-[acp] <=> 3-Hydroxystearoyl-[acp] + NADP  (cytosol)
   Genes: coc:Coch_1503 or asac:ATHSA_1304 or coc:Coch_1048 or chh:A0O34_09165 or nmk:CHR53_22240 or oaq:DZC78_07250

23. 3-Hydroxyacyl-Thioester Dehydratase, EC 4.2.1.-
   3-Hydroxystearoyl-[acp] <=> (2E)-Octadecenoyl-[acp] + H2O  (cytosol)
   Genes: coc:Coch_1765 or coc:Coch_0545 or col:AM608_06015

24. Trans-Octadec-2-Enoyl-[Acyl-Carrier-Protein] Reductase, EC 1.3.1.-, 1.3.1.9
   Stearoyl-[acyl-carrier protein] + NAD <=> NADH + H+ + (2E)-Octadecenoyl-[acp]  (cytosol)
   Genes: coc:Coch_1495 or coc:Coch_0098

25. Fatty-Acid Synthase, EC 2.3.1.85, 2.3.1.86, 4.2.1.58
   (R)-3-Hydroxyoctanoyl-[acyl-carrier protein] <=> (2E)-Octenoyl-[acp] + H2O  (cytosol)
   Genes: coc:Coch_1765 or coc:Coch_0545 or col:AM608_06015 or coc:Coch_1756

26. Enoyl-[Acyl-Carrier-Protein] Reductase (Nadph) (N-C8:0), EC 1.3.1.10, 1.3.1.39, 2.3.1.85
   NADPH + H+ + (2E)-Octenoyl-[acp] <=> NADP + Octanoyl-ACP  (cytosol)
   Genes: coc:Coch_1495

27. Trans Oct-2-Enoyl-[Acp] Reductase, EC 1.3.1.9, 2.3.1.86
   NAD + Octanoyl-ACP <=> NADH + H+ + (2E)-Octenoyl-[acp]  (cytosol)
   Genes: coc:Coch_1495 or coc:Coch_0098

28. Fatty-Acid Synthase, EC 2.3.1.85, 2.3.1.86, 4.2.1.58
   D-3-Hydroxyhexanoyl-[acp] <=> (2E)-Hexenoyl-[acp] + H2O  (cytosol)
   Genes: coc:Coch_1765 or coc:Coch_0545 or col:AM608_06015 or coc:Coch_1756

29. Enoyl-[Acyl-Carrier-Protein] Reductase (Nadph) (N-C6:0), EC 1.3.1.10, 1.3.1.39, 2.3.1.85
   NADPH + H+ + (2E)-Hexenoyl-[acp] <=> NADP + Hexanoyl-ACP  (cytosol)
   Genes: coc:Coch_1495

30. Trans Hex-2-Enoyl-[Acp]-Reductase, EC 1.3.1.9, 2.3.1.86
   NAD + Hexanoyl-ACP <=> NADH + H+ + (2E)-Hexenoyl-[acp]  (cytosol)
   Genes: coc:Coch_1495 or coc:Coch_0098

31. Fatty-Acid Synthase, EC 2.3.1.85, 2.3.1.86, 4.2.1.58
   (R)-3-Hydroxydecanoyl-[acyl-carrier protein] <=> (2E)-Decenoyl-[acp] + H2O + H+  (cytosol)
   Genes: coc:Coch_1765 or coc:Coch_0545 or col:AM608_06015 or coc:Coch_1756

32. 2enoyl-acp reductase (c10:0), EC 1.3.1.9, 2.3.1.86
   NAD + Decanoyl-ACP <=> NADH + 2 H+ + (2E)-Decenoyl-[acp]  (cytosol)
   Genes: coc:Coch_1495 or coc:Coch_0098

33. Enoyl-[Acyl-Carrier-Protein] Reductase (Nadph) (N-C10:0), EC 1.3.1.10, 2.3.1.85
   NADPH + 2 H+ + (2E)-Decenoyl-[acp] <=> NADP + Decanoyl-ACP  (cytosol)
   Genes: coc:Coch_1495

34. Crotonoyl-[Acyl-Carrier-Protein] Hydratase, EC 4.2.1.58
   (R)-3-Hydroxybutanoyl-[acyl-carrier protein] <=> But-2-enoyl-[acyl-carrier protein] + H2O  (cytosol)
   Genes: coc:Coch_1765 or coc:Coch_0545 or col:AM608_06015 or coc:Coch_1756

35. 2enoyl-acp reductase (c4:0), EC 1.3.1.9, 2.3.1.86
   NAD + Butyryl-ACP <=> NADH + 2 H+ + But-2-enoyl-[acyl-carrier protein]  (cytosol)
   Genes: coc:Coch_1495 or coc:Coch_0098

36. Enoyl-[Acyl-Carrier-Protein] Reductase (Nadph) (N-C4:0), EC 1.3.1.10
   NADPH + 2 H+ + But-2-enoyl-[acyl-carrier protein] <=> NADP + Butyryl-ACP  (cytosol)
   Genes: coc:Coch_1495

37. Fatty-Acid Synthase, EC 2.3.1.85, 2.3.1.86, 4.2.1.58
   D-3-Hydroxydodecanoyl-[acp] <=> (2E)-Dodecenoyl-[acp] + H2O  (cytosol)
   Genes: coc:Coch_1765 or coc:Coch_0545 or col:AM608_06015 or coc:Coch_1756

38. Trans Dodec-2-Enoyl-[Acp] Reductase, EC 1.3.1.9, 2.3.1.86
   NAD + Dodecanoyl-ACP <=> NADH + 2 H+ + (2E)-Dodecenoyl-[acp]  (cytosol)
   Genes: coc:Coch_1495 or coc:Coch_0098

39. Enoyl-[Acyl-Carrier-Protein] Reductase (Nadph) (N-C12:0), EC 1.3.1.10, 1.3.1.39, 2.3.1.85
   NADPH + 2 H+ + (2E)-Dodecenoyl-[acp] <=> NADP + Dodecanoyl-ACP  (cytosol)
   Genes: coc:Coch_1495

40. Fatty-Acid Synthase, EC 2.3.1.85, 2.3.1.86, 4.2.1.59
   HMA <=> (2E)-Tetradecenoyl-[acp] + H2O  (cytosol)
   Genes: coc:Coch_1765 or coc:Coch_0545 or col:AM608_06015 or coc:Coch_1756

41. C-acyltransferase(decarboxylating, oxoacyl- and enoyl-reducing), EC 1.3.1.9, 2.3.1.86
   NAD + Myristoyl-ACP <=> NADH + 2 H+ + (2E)-Tetradecenoyl-[acp]  (cytosol)
   Genes: coc:Coch_1495 or coc:Coch_0098

42. C-acyltransferase(decarboxylating, oxoacyl- and enoyl-reducing and, EC 1.3.1.10, 2.3.1.85
   NADP + Myristoyl-ACP <=> NADPH + 2 H+ + (2E)-Tetradecenoyl-[acp]  (cytosol)
   Genes: coc:Coch_1495

43. Fatty-Acid Synthase, EC 2.3.1.85, 2.3.1.86, 4.2.1.61
   2 H+ + R-3-hydroxypalmitoyl-acyl-carrierprotein- <=> (2E)-Hexadecenoyl-[acp] + H2O  (cytosol)
   Genes: coc:Coch_1765 or coc:Coch_0545 or col:AM608_06015 or coc:Coch_1756

44. Hexadecanoyl-[Acyl-Carrier Protein:Malonyl-Coa, EC 1.3.1.10, 2.3.1.85
   NADPH + H+ + (2E)-Hexadecenoyl-[acp] <=> NADP + hexadecanoyl-acp  (cytosol)
   Genes: coc:Coch_1495

45. 2enoyl-acp reductase (c16:0), EC 1.3.1.9, 2.3.1.86
   NAD + hexadecanoyl-acp <=> NADH + H+ + (2E)-Hexadecenoyl-[acp]  (cytosol)
   Genes: coc:Coch_1495 or coc:Coch_0098

46. Acyl-Coenzyme A Ligase, EC 6.2.1.3
   Palmitate + ATP + CoA => Palmitoyl-CoA + PPi + AMP + H+  (cytosol)
   Genes: coc:Coch_1374 or suln:FJR47_05655 or bgm:CAL15_20670 or coc:Coch_1523 or bli:BL01325